One subsystem of model_Lplantarum_sampler (BioSystemsUM/merlinv4_paper), a genome-scale metabolic model of Lactiplantibacillus plantarum WCFS1: 9 reactions and 11 genes.

- beta-D-Glucose 6-phosphate + NADP+ <=> D-Glucono-1,5-lactone 6-phosphate + H+ + NADPH in the inside. beta-D-Glucose 6-phosphate + NADP+ <=> D-Glucono-1,5-lactone 6-phosphate + NADPH + H+ (EC 1.1.1.49, 1.1.1.363), encoded by lp_2681.
- NADP+ + 6-Phospho-D-gluconate <=> H+ + NADPH + D-Ribulose 5-phosphate + CO2 in the inside. 6-Phospho-D-gluconate + NADP+ <=> D-Ribulose 5-phosphate + CO2 + NADPH + H+ (EC 1.1.1.44, 1.1.1.351), encoded by lp_1541.
- Trypanothione + Dehydroascorbate <=> Trypanothione disulfide + Ascorbate in the inside. Trypanothione + Dehydroascorbate <=> Trypanothione disulfide + Ascorbate, no gene assigned.
- Trypanothione + Tryparedoxin disulfide <=> Trypanothione disulfide + Tryparedoxin in the inside. Trypanothione + Tryparedoxin disulfide <=> Trypanothione disulfide + Tryparedoxin, no gene assigned.
- H2O + Cys-Gly <=> Glycine + L-Cysteine in the inside. Cys-Gly + H2O <=> L-Cysteine + Glycine (EC 3.4.11.2, 3.4.11.1, 3.4.11.23), encoded by lp_0937 or lp_1574.
- Glycine + ATP + gamma-L-Glutamyl-L-cysteine <=> ADP + Orthophosphate + Glutathione in the inside. ATP + gamma-L-Glutamyl-L-cysteine + Glycine <=> ADP + Orthophosphate + Glutathione (EC 6.3.2.3), encoded by lp_2324 or lp_2336.
- Hydrogen peroxide + 2 Glutathione <=> Glutathione disulfide + 2 H2O in the inside. Hydrogen peroxide + 2 Glutathione <=> Glutathione disulfide + 2 H2O (EC 1.11.1.9), encoded by lp_0220.
- NADP+ + 2 Glutathione <=> Glutathione disulfide + H+ + NADPH in the inside. 2 Glutathione + NADP+ <=> Glutathione disulfide + NADPH + H+ (EC 1.8.1.7), encoded by lp_0369 or lp_3267 or lp_1253 or lp_1822.
- L-Glutamate + ATP + L-Cysteine <=> ADP + gamma-L-Glutamyl-L-cysteine + Orthophosphate in the inside. ATP + L-Glutamate + L-Cysteine <=> ADP + Orthophosphate + gamma-L-Glutamyl-L-cysteine (EC 6.3.2.2), encoded by lp_2324 or lp_2336.

Genes: lp_2324, lp_2336, lp_2681, lp_1541, lp_0220, lp_0369, lp_3267, lp_1253, lp_1822, lp_0937, lp_1574

Subsystem: Glutathione metabolism